One subsystem of Gut microbiome atlas model msp_0436, a genome-scale metabolic model of Blautia obeum (metagenomic species pangenome msp_0436): 21 reactions.
The model file names no subsystems; reactions are grouped by the subsystem or pathway that their identifiers have in BiGG, VMH, KEGG or MetaCyc, so a group may be only a fragment of its pathway.

reaction | equation | compartment | EC | gene rule | PMID
ATP:oxaloacetate carboxy-lyase (transphosphorylating) | ATP + Oxaloacetate + H+ → ADP + CO2 + Phosphoenolpyruvate | cytosol | 4.1.1.49 | - | -
ATP:pyruvate O2-phosphotransferase | ADP + Phosphoenolpyruvate → ATP + Pyruvate | cytosol | 2.7.1.40 | - | -
pyruvate:thiamin diphosphate acetaldehydetransferase | Pyruvate + TPP + H+ → CO2 + 2-Hydroxyethyl-ThPP | cytosol | 1.2.4.1, 2.2.1.6, 4.1.1.1 | - | -
pyruvate:ferredoxin 2-oxidoreductase (CoA-acetylating) | CoA + Pyruvate + 2 Oxidizedferredoxin → CO2 + Acetyl-CoA + 2 H+ + 2 Reducedferredoxin | cytosol | 1.2.7.1 | - | -
2-Phospho-D-glycerate hydro-lyase | 2-Phospho-D-glycerate ⇌ H2O + Phosphoenolpyruvate | cytosol | 4.2.1.11 | - | -
Ethanol:NADP+ oxidoreductase | NADP + Ethanol ⇌ NADPH + H+ + Acetaldehyde | cytosol | 1.1.1.2, 1.1.1.71 | - | -
Acetaldehyde:NAD+ oxidoreductase | H2O + NAD + Acetaldehyde → NADH + Acetate + 2 H+ | cytosol | 1.2.1.3, 1.2.1.5 | - | -
Acetate:CoA ligase (AMP-forming) | ATP + CoA + Acetate + H+ → PPi + AMP + Acetyl-CoA | cytosol | 6.2.1.1 | - | -
Ethanol:NAD+ oxidoreductase | NAD + Ethanol ⇌ NADH + H+ + Acetaldehyde | cytosol | 1.1.1.1, 1.1.1.71 | - | -
alpha-D-Glucose 1-phosphate 1,6-phosphomutase | Glucose-1-phosphate ⇌ D-glucose-6-phosphate | cytosol | 5.4.2.2, 5.4.2.5 | - | -
alpha-D-Glucose 6-phosphate ketol-isomerase | D-glucose-6-phosphate ⇌ beta-D-Glucose 6-phosphate | cytosol | 5.1.3.15, 5.3.1.9 | - | -
beta-D-Glucose 6-phosphate ketol-isomerase | beta-D-Glucose 6-phosphate ⇌ D-fructose-6-phosphate | cytosol | 5.3.1.9 | - | -
D-Glyceraldehyde-3-phosphate ketol-isomerase | Glyceraldehyde3-phosphate ⇌ Glycerone-phosphate | cytosol | 5.3.1.1 | - | -
D-Glyceraldehyde-3-phosphate:NAD+ oxidoreductase(phosphorylating) | NAD + Phosphate + Glyceraldehyde3-phosphate ⇌ NADH + 1,3-Bisphospho-D-glycerate | cytosol | 1.2.1.12, 1.2.1.13, 1.2.1.59 | - | -
ATP:3-phospho-D-glycerate 1-phosphotransferase | ADP + 1,3-Bisphospho-D-glycerate → ATP + H+ + 3-Phosphoglycerate | cytosol | 2.7.2.3 | - | -
2-Phospho-D-glycerate 2,3-phosphomutase | 2-Phospho-D-glycerate ⇌ 3-Phosphoglycerate | cytosol | 5.4.2.1, 5.4.2.4 | - | -
alpha-D-Glucose 1-epimerase | D-Glucose ⇌ beta-D-Glucose | cytosol | 5.1.3.3 | - | -
ATP:D-glucose 6-phosphotransferase | ATP + beta-D-Glucose → ADP + beta-D-Glucose 6-phosphate | cytosol | 2.7.1.1, 2.7.1.2 | - | -
Arbutin 6-phosphate glucohydrolase | H2O + Arbutin-6P → Quinol + beta-D-Glucose 6-phosphate | cytosol | 3.2.1.86 | - | -
Salicin 6-phosphate glucohydrolase | H2O + Salicin-6P → beta-D-Glucose 6-phosphate + Saligenin | cytosol | 3.2.1.86 | - | -
Protein-N(pai)-phosphohistidine:sugar N(pai)-phosphotransferase | D-Glucose + H+ + Protein N-pros-phosphohistidine → D-glucose-6-phosphate + Protein histidine | cytosol | 2.7.1.69 | - | -

Subsystem: Glycolysis / Gluconeogenesis